Steroid degradation in Acidovorax ebreus (strain TPSY)
Subsystem of Path2Models BMID000000141422, a genome-scale metabolic model of Acidovorax ebreus (strain TPSY). It holds 7 reactions and 1 gene.
The model assigns no subsystems; reactions are grouped by the KEGG pathway of their KEGG reaction, so a group may be only a fragment of its pathway. Arrows are two-way because the pipeline did not curate directions.

- androstenedione <=> 5-androstene-3,17-dione in the intracellular. 5-androstene-3,17-dione delta5-delta4-isomerase (EC 5.3.3.1), encoded by Dtpsy_2390.
- H2O + 3-Hydroxy-5,9,17-trioxo-4,5:9,10-disecoandrosta-1(10),2-dien-4-oate <=> H(+) + 2-Hydroxy-cis-hex-2,4-dienoate + 9,17-dioxo-1,2,3,4,10,19-hexanorandrostan-5-oate in the intracellular. 4,5:9,10-diseco-3-hydroxy-5,9,17-trioxoandrosta-1(10),2-diene-4-oate hydrolase ( (2Z,4Z)-2-hydroxyhexa-2,4-dienoate-forming) (EC 3.7.1.17), no gene assigned.
- H(+) + 3-Hydroxy-5,9,17-trioxo-4,5:9,10-disecoandrosta-1(10),2-dien-4-oate <=> 3,4-dihydroxy-9,10-secoandrosta-1,3,5(10)-triene-9,17-dione + dioxygen in the intracellular. 3,4-Dihydroxy-9,10-secoandrosta-1,3,5(10)-triene-9,17-dione:oxygen 4,5-oxidoreductase (decyclizing) (EC 1.13.11.25), no gene assigned.
- H(+) + H2O + 3,4-dihydroxy-9,10-secoandrosta-1,3,5(10)-triene-9,17-dione + flavin mononucleotide <=> FMNH2 + dioxygen + 3-hydroxy-9,10-secoandrosta-1,3,5(10)-triene-9,17-dione in the intracellular. 3-hydroxy-9,10-secoandrosta-1,3,5(10)-triene-9,17-dione,FMNH2:oxygen oxidoreductase (EC 1.14.14.12), no gene assigned.
- 3-hydroxy-9,10-secoandrosta-1,3,5(10)-triene-9,17-dione <=> 9alpha-hydroxyandrosta-1,4-diene-3,17-dione in the intracellular. R09885, no gene assigned.
- H2O + 9alpha-hydroxyandrosta-1,4-diene-3,17-dione + NAD(+) <=> H(+) + NADH(2-) + androsta-1,4-diene-3,17-dione + dioxygen in the intracellular. androsta-1,4-diene-3,17-dione,NADH:oxygen oxidoreductase (9alpha-hydroxylating) (EC 1.14.13.142), no gene assigned.
- androstenedione + an oxidized electron acceptor <=> AH2 + androsta-1,4-diene-3,17-dione in the intracellular. androstenedione:acceptor Delta1-oxidoreductase (EC 1.3.99.4), no gene assigned.